A KEGG organism pathway
Organism: Marinobacter psychrophilus (Prokaryotes > Bacteria > other Gammaproteobacteria > Marinobacter) (part 2 of 2)
Projected from a reference pathway through KEGG orthologs, so not all of it need apply to this organism.

Further reactions:
  Succinate semialdehyde <=> Succinate. Succinate semialdehyde + NAD+ + H2O <=> Succinate + NADH + H+ (R00713, EC 1.2.1.16). Catalysed by succinate-semialdehyde dehydrogenase / glutarate-semialdehyde dehydrogenase: gabD, ABA45_01750, ABA45_04715, ABA45_17010.
  Succinate semialdehyde <=> Succinate. Succinate semialdehyde + NADP+ + H2O <=> Succinate + NADPH + H+ (R00714, EC 1.2.1.16, 1.2.1.79). Catalysed by succinate-semialdehyde dehydrogenase / glutarate-semialdehyde dehydrogenase: gabD, ABA45_01750, ABA45_04715, ABA45_17010.
  (S)-3-Hydroxybutanoyl-CoA <=> Acetoacetyl-CoA. (S)-3-Hydroxybutanoyl-CoA + NADP+ <=> Acetoacetyl-CoA + NADPH + H+ (R01976, EC 1.1.1.157). Catalysed by 3-hydroxybutyryl-CoA dehydrogenase: ABA45_15605.
  4-Methylcatechol <=> 3-Methyl-cis,cis-hexadienedioate. 4-Methylcatechol + Oxygen <=> 3-Methyl-cis,cis-hexadienedioate (R05299, EC 1.13.11.1). Catalysed by catechol 1,2-dioxygenase: ABA45_01235.
  3-Methyl-cis,cis-hexadienedioate <=> 3-Methylmuconolactone (R09229, EC 5.5.1.1). Catalysed by muconate cycloisomerase: ABA45_01225.
  Oxaloacetate + Glycine <=> Glyoxylate + L-Aspartate. Glycine + Oxaloacetate <=> Glyoxylate + L-Aspartate (R00373, EC 2.6.1.35). Catalysed by glycine---oxaloacetate transaminase: ABA45_01640.
  L-Glutamate <=> L-Glutamine. 2 L-Glutamate + NADP+ <=> L-Glutamine + 2-Oxoglutarate + NADPH + H+ (R00114, EC 1.4.1.13). Catalysed by glutamate synthase (NADPH) large chain: gltB, ABA45_09050; glutamate synthase (NADPH) small chain: ABA45_03675, gltD.
  L-Glutamate <=> 2-Oxoglutarate. L-Glutamate + NAD+ + H2O <=> 2-Oxoglutarate + Ammonia + NADH + H+ (R00243, EC 1.4.1.2). Catalysed by glutamate dehydrogenase: ABA45_05415.
  2-Oxoglutarate <=> Succinyl-CoA. 2-Oxoglutarate + CoA + NAD+ <=> Succinyl-CoA + CO2 + NADH + H+ (R08549, EC 1.2.1.105). Catalysed by 2-oxoglutarate dehydrogenase E1 component: ABA45_08170; dihydrolipoyl dehydrogenase: ABA45_08180, ABA45_16485; 2-oxoglutarate dehydrogenase E2 component (dihydrolipoamide succinyltransferase): ABA45_08175.
  L-Glutamate <=> 4-Aminobutanoate. L-Glutamate <=> 4-Aminobutanoate + CO2 (R00261, EC 4.1.1.15). Catalysed by glutamate decarboxylase: ABA45_16805.
  4-Aminobutanoate <=> Succinate semialdehyde. 4-Aminobutanoate + 2-Oxoglutarate <=> Succinate semialdehyde + L-Glutamate (R01648, EC 2.6.1.19). Catalysed by 4-aminobutyrate aminotransferase / (S)-3-amino-2-methylpropionate transaminase / 5-aminovalerate transaminase: ABA45_00035, ABA45_01835.
  L-Glutamate <=> L-Glutamyl-tRNA(Glu). tRNA(Glu) + L-Glutamate + ATP <=> L-Glutamyl-tRNA(Glu) + Diphosphate + AMP (R05578, EC 6.1.1.17). Catalysed by glutamyl-tRNA synthetase: ABA45_11695.
  L-Glutamyl-tRNA(Glu) <=> (S)-4-Amino-5-oxopentanoate. L-Glutamyl-tRNA(Glu) + NADPH + H+ <=> (S)-4-Amino-5-oxopentanoate + tRNA(Glu) + NADP+ (R04109, EC 1.2.1.70). Catalysed by glutamyl-tRNA reductase: ABA45_04490.
  (S)-4-Amino-5-oxopentanoate <=> 5-Aminolevulinate. 5-Aminolevulinate <=> (S)-4-Amino-5-oxopentanoate (R02272, EC 5.4.3.8). Catalysed by glutamate-1-semialdehyde 2,1-aminomutase: ABA45_03020, ABA45_07650.
  5-Aminolevulinate <=> Porphobilinogen. 2 5-Aminolevulinate <=> Porphobilinogen + 2 H2O (R00036, EC 4.2.1.24). Catalysed by porphobilinogen synthase: ABA45_16790.
  Porphobilinogen <=> Hydroxymethylbilane. 4 Porphobilinogen + H2O <=> Hydroxymethylbilane + 4 Ammonia (R00084, EC 2.5.1.61). Catalysed by hydroxymethylbilane synthase: ABA45_02610.
  Hydroxymethylbilane <=> Uroporphyrinogen III. Hydroxymethylbilane <=> Uroporphyrinogen III + H2O (R03165, EC 4.2.1.75). Catalysed by uroporphyrinogen-III synthase: ABA45_02605.
  Uroporphyrinogen III <=> Precorrin 2. 2 S-Adenosyl-L-methionine + Uroporphyrinogen III <=> 2 S-Adenosyl-L-homocysteine + Precorrin 2 (R03194, EC 2.1.1.107). Catalysed by uroporphyrin-III C-methyltransferase / precorrin-2 dehydrogenase / sirohydrochlorin ferrochelatase: ABA45_06860; uroporphyrin-III C-methyltransferase: ABA45_02600.
  Precorrin 2 <=> Sirohydrochlorin. Precorrin 2 + NAD+ <=> Sirohydrochlorin + NADH + H+ (R03947, EC 1.3.1.76). Catalysed by uroporphyrin-III C-methyltransferase / precorrin-2 dehydrogenase / sirohydrochlorin ferrochelatase: ABA45_06860.
  Isocitrate <=> Glyoxylate. Isocitrate <=> Succinate + Glyoxylate (R00479, EC 4.1.3.1). Catalysed by isocitrate/methylisocitrate lyase: ABA45_16440.
  3-Phospho-D-glycerate <=> 3-Phosphonooxypyruvate. 3-Phospho-D-glycerate + NAD+ <=> 3-Phosphonooxypyruvate + NADH + H+ (R01513, EC 1.1.1.95). Catalysed by D-3-phosphoglycerate dehydrogenase / 2-oxoglutarate reductase: ABA45_13160.
  D-Fructose 6-phosphate <=> D-Fructose 1,6-bisphosphate. Diphosphate + D-Fructose 6-phosphate <=> Orthophosphate + D-Fructose 1,6-bisphosphate (R00764, EC 2.7.1.90). Catalysed by ATP-dependent phosphofructokinase / diphosphate-dependent phosphofructokinase: ABA45_04270.
  D-Ribose 5-phosphate <=> 5-Phospho-alpha-D-ribose 1-diphosphate. ATP + D-Ribose 5-phosphate <=> AMP + 5-Phospho-alpha-D-ribose 1-diphosphate (R01049, EC 2.7.6.1). Catalysed by ribose-phosphate pyrophosphokinase: ABA45_04465.
  Glutaconyl-1-CoA <=> Crotonoyl-CoA. Glutaconyl-1-CoA <=> Crotonoyl-CoA + CO2 (R03028, EC 1.3.8.6, 7.2.4.5). Catalysed by carboxybiotin decarboxylase: ABA45_07035.
  L-Serine <=> O-Acetyl-L-serine. L-Serine + Acetyl-CoA <=> O-Acetyl-L-serine + CoA (R00586, EC 2.3.1.30). Catalysed by serine O-acetyltransferase: ABA45_07995.
  L-Serine <=> 5,10-Methylenetetrahydromethanopterin. L-Serine + 5,6,7,8-Tetrahydromethanopterin <=> 5,10-Methylenetetrahydromethanopterin + Glycine + H2O (R09099, EC 2.1.2.1). Catalysed by glycine hydroxymethyltransferase: glyA.
  2-Phospho-D-glycerate <=> 3-Phospho-D-glycerate (R01518, EC 5.4.2.12). Catalysed by 2,3-bisphosphoglycerate-independent phosphoglycerate mutase: ABA45_15285.
  alpha-D-Glucose 6-phosphate <=> beta-D-Fructose 6-phosphate (R02740, EC 5.3.1.9). Catalysed by glucose-6-phosphate isomerase: ABA45_02945.
  Toluate <=> cis-1,2-Dihydroxy-4-methylcyclohexa-3,5-diene-1-carboxylate. Toluate + Oxygen + NADPH + H+ <=> cis-1,2-Dihydroxy-4-methylcyclohexa-3,5-diene-1-carboxylate + NADP+ (R05291, EC 1.14.12.-). Catalysed by benzoate/toluate 1,2-dioxygenase subunit alpha: ABA45_01240; benzoate/toluate 1,2-dioxygenase subunit beta: ABA45_01245; benzoate/toluate 1,2-dioxygenase reductase component: ABA45_01250.
  cis-1,2-Dihydroxy-4-methylcyclohexa-3,5-diene-1-carboxylate <=> 4-Methylcatechol. cis-1,2-Dihydroxy-4-methylcyclohexa-3,5-diene-1-carboxylate + NADP+ <=> 4-Methylcatechol + CO2 + NADPH + H+ (R05293, EC 1.3.1.67). Catalysed by dihydroxycyclohexadiene carboxylate dehydrogenase: benD.
  4-Hydroxybenzoate <=> Phenol. 4-Hydroxybenzoate <=> Phenol + CO2 (R01238, EC 4.1.1.61). Catalysed by flavin prenyltransferase: ABA45_04280.
  Formate <=> CO2. Formate + NAD+ <=> H+ + CO2 + NADH (R00519, EC 1.17.1.9). Catalysed by formate dehydrogenase major subunit: ABA45_00520; formate dehydrogenase iron-sulfur subunit: ABA45_00515; formate dehydrogenase subunit gamma: ABA45_00510.
  Benzoate <=> (1R,6S)-1,6-Dihydroxycyclohexa-2,4-diene-1-carboxylate. Benzoate + NADPH + H+ + Oxygen <=> (1R,6S)-1,6-Dihydroxycyclohexa-2,4-diene-1-carboxylate + NADP+ (R05622, EC 1.14.12.10). Catalysed by benzoate/toluate 1,2-dioxygenase subunit alpha: ABA45_01240; benzoate/toluate 1,2-dioxygenase subunit beta: ABA45_01245; benzoate/toluate 1,2-dioxygenase reductase component: ABA45_01250.
  Formaldehyde <=> Formate. Formaldehyde + NAD+ + H2O <=> Formate + NADH + H+ (R00604, EC 1.2.1.46). Catalysed by glutathione-independent formaldehyde dehydrogenase: ABA45_02055.
  S-(Hydroxymethyl)glutathione <=> S-Formylglutathione. S-(Hydroxymethyl)glutathione + NAD+ <=> S-Formylglutathione + NADH + H+ (R06983, EC 1.1.1.284). Catalysed by S-(hydroxymethyl)glutathione dehydrogenase / alcohol dehydrogenase: ABA45_01150.
  S-Formylglutathione <=> Formate. S-Formylglutathione + H2O <=> Formate + Glutathione (R00527, EC 3.1.2.12). Catalysed by S-formylglutathione hydrolase: ABA45_00765.
  L-Aspartate 4-semialdehyde <=> (2S,4S)-4-Hydroxy-2,3,4,5-tetrahydrodipicolinate. L-Aspartate 4-semialdehyde + Pyruvate <=> (2S,4S)-4-Hydroxy-2,3,4,5-tetrahydrodipicolinate + H2O (R10147, EC 4.3.3.7). Catalysed by 4-hydroxy-tetrahydrodipicolinate synthase: ABA45_10815, ABA45_17650.
  L-2,4-Diaminobutanoate <=> 1,3-Diaminopropane. L-2,4-Diaminobutanoate <=> 1,3-Diaminopropane + CO2 (R07650, EC 4.1.1.86). Catalysed by L-2,4-diaminobutyrate decarboxylase: ABA45_17685.
  3-Hydroxypimeloyl-CoA <=> 3-Oxopimeloyl-CoA. 3-Hydroxypimeloyl-CoA + NAD+ <=> 3-Oxopimeloyl-CoA + NADH + H+ (R05305, EC 1.1.1.35). Catalysed by 3-hydroxyacyl-CoA dehydrogenase / enoyl-CoA hydratase / 3-hydroxybutyryl-CoA epimerase / enoyl-CoA isomerase: fadB; 3-hydroxyacyl-CoA dehydrogenase: ABA45_15035.
  3-Oxopimeloyl-CoA <=> Glutaryl-CoA. 3-Oxopimeloyl-CoA + CoA <=> Glutaryl-CoA + Acetyl-CoA (R05586, EC 2.3.1.16). Catalysed by acetyl-CoA acyltransferase: fadA, ABA45_15030.
  (S)-Allantoin <=> Allantoate. (S)-Allantoin + H2O <=> Allantoate (R02425, EC 3.5.2.5). Catalysed by allantoinase: ABA45_04435.
  Urea <=> HCO3- + Ammonia. Urea + 2 H2O <=> HCO3- + 2 Ammonia (R13420, EC 3.5.1.5). Catalysed by urease subunit alpha: ureC (ABA45_08990), ureC (ABA45_14230); urease subunit beta: ureB (ABA45_14235); urease subunit gamma: ureA (ABA45_14240); urease subunit gamma/beta: ABA45_08985.
  Ammonia <=> L-Glutamine. ATP + L-Glutamate + Ammonia <=> ADP + Orthophosphate + L-Glutamine (R00253, EC 6.3.1.2). Catalysed by glutamine synthetase: ABA45_01825, glnA (ABA45_03375), ABA45_15375.
  (S)-Ureidoglycine <=> (S)-Ureidoglycolate. (S)-Ureidoglycine + H2O <=> (S)-Ureidoglycolate + Ammonia (R05554, EC 3.5.3.26). Catalysed by (S)-ureidoglycine aminohydrolase: ABA45_04440.
  (S)-Allantoin <=> (R)(-)-Allantoin (R03925, EC 5.1.99.3). Catalysed by allantoin racemase: ABA45_04430.
  Acrylic acid <=> Propenoyl-CoA. Acetyl-CoA + Acrylic acid <=> Acetate + Propenoyl-CoA (R05509, EC 2.8.3.12). Catalysed by glutaconate CoA-transferase, subunit A: ABA45_01210; glutaconate CoA-transferase, subunit B: ABA45_01205.
  Acrylic acid <=> Acrylamide. Acrylic acid + Ammonia <=> Acrylamide + H2O (R05551, EC 3.5.1.4). Catalysed by amidase: ABA45_09030.
  Acrylamide <=> Acrylonitrile. Acrylamide <=> Acrylonitrile + H2O (R05379, EC 4.2.1.84). Catalysed by nitrile hydratase subunit alpha: ABA45_07945; nitrile hydratase subunit beta: ABA45_07940.
  3'-Phosphoadenylyl sulfate <=> Adenylyl sulfate. 3'-Phosphoadenylyl sulfate + H2O <=> Adenylyl sulfate + Orthophosphate (R00508, EC 3.1.3.7). Catalysed by 3'(2'), 5'-bisphosphate nucleotidase: ABA45_15165.
  O-Succinyl-L-homoserine + Hydrogen sulfide <=> L-Homocysteine + Succinate (R01288, EC 2.5.1.-). Catalysed by O-succinylhomoserine sulfhydrylase: ABA45_10035.
  Hydrogen sulfide <=> Polysulfide. n Hydrogen sulfide + n Quinone <=> Polysulfide + n Hydroquinone (R10152, EC 1.8.5.4). Catalysed by sulfide:quinone oxidoreductase: ABA45_00105.
  3-Oxoadipate <=> 3-Oxoadipyl-CoA. Succinyl-CoA + 3-Oxoadipate <=> Succinate + 3-Oxoadipyl-CoA (R02990, EC 2.8.3.6). Catalysed by 3-oxoadipate CoA-transferase, alpha subunit: ABA45_05665; 3-oxoadipate CoA-transferase, beta subunit: ABA45_05660.
  Thiosulfate <=> Sulfite. Thiosulfate + Cyanide ion <=> Sulfite + Thiocyanate (R01931, EC 2.8.1.1). Catalysed by thiosulfate/3-mercaptopyruvate sulfurtransferase: ABA45_00560.
  Carbamoyl phosphate <=> Ammonia + CO2. ATP + Ammonia + HCO3- <=> ADP + Carbamoyl phosphate + H2O (R00150, EC 2.7.2.2). Catalysed by carbamate kinase: ABA45_00960.
  D-Glucose 1-phosphate <=> UDP-glucose. UTP + D-Glucose 1-phosphate <=> Diphosphate + UDP-glucose (R00289, EC 2.7.7.9). Catalysed by UTP--glucose-1-phosphate uridylyltransferase: ABA45_10520.
  UDP-glucose <=> UDP-glucuronate. UDP-glucose + H2O + 2 NAD+ <=> UDP-glucuronate + 2 NADH + 2 H+ (R00286, EC 1.1.1.22). Catalysed by UDPglucose 6-dehydrogenase: ABA45_10920.
  O-Phospho-L-serine <=> L-Serine. O-Phospho-L-serine + H2O <=> L-Serine + Orthophosphate (R00582, EC 3.1.3.3). Catalysed by phosphoserine phosphatase: ABA45_13090; phosphoserine / homoserine phosphotransferase: thrH (ABA45_10160).
  Ethanol <=> Acetaldehyde. Ethanol + NADP+ <=> Acetaldehyde + NADPH + H+ (R00746, EC 1.1.1.2). Catalysed by alcohol dehydrogenase (NADP+): ABA45_04285.
  Ethanol <=> Acetaldehyde. Ethanol + NAD+ <=> Acetaldehyde + NADH + H+ (R00754, EC 1.1.1.1). Catalysed by alcohol dehydrogenase: ABA45_07285; S-(hydroxymethyl)glutathione dehydrogenase / alcohol dehydrogenase: ABA45_01150.
  D-Fructose 1-phosphate <=> Glycerone phosphate. D-Fructose 1-phosphate <=> Glycerone phosphate + D-Glyceraldehyde (R02568, EC 4.1.2.13). Catalysed by fructose-bisphosphate aldolase, class I: ABA45_04705; fructose-bisphosphate aldolase, class II: ABA45_14670.
  D-Glucose 1-phosphate <=> alpha-D-Glucose 6-phosphate (R00959, EC 5.4.2.2). Catalysed by phosphomannomutase / phosphoglucomutase: ABA45_16685.
  Pyridoxamine <=> Pyridoxal. Pyridoxamine + H2O + Oxygen <=> Pyridoxal + Ammonia + Hydrogen peroxide (R01710, EC 1.4.3.5). Catalysed by pyridoxamine 5'-phosphate oxidase: ABA45_00680.
  Pyridoxine <=> Pyridoxal. Pyridoxine + Oxygen <=> Pyridoxal + Hydrogen peroxide (R01711, EC 1.4.3.5). Catalysed by pyridoxamine 5'-phosphate oxidase: ABA45_00680.
  L-Homoserine <=> O-Phospho-L-homoserine. ATP + L-Homoserine <=> ADP + O-Phospho-L-homoserine (R01771, EC 2.7.1.39). Catalysed by phosphoserine / homoserine phosphotransferase: thrH.
  O-Phospho-L-homoserine <=> L-Threonine. O-Phospho-L-homoserine + H2O <=> L-Threonine + Orthophosphate (R01466, EC 4.2.3.1). Catalysed by threonine synthase: ABA45_04870.
  L-Threonine <=> Glycine. L-Threonine <=> Glycine + Acetaldehyde (R00751, EC 4.1.2.48). Catalysed by threonine aldolase: ABA45_09675, ABA45_17565.
  L-Homoserine <=> L-Aspartate 4-semialdehyde. L-Homoserine + NAD+ <=> L-Aspartate 4-semialdehyde + NADH + H+ (R01773, EC 1.1.1.3). Catalysed by homoserine dehydrogenase: ABA45_04865.
  L-Homoserine <=> L-Aspartate 4-semialdehyde. L-Homoserine + NADP+ <=> L-Aspartate 4-semialdehyde + NADPH + H+ (R01775, EC 1.1.1.3). Catalysed by homoserine dehydrogenase: ABA45_04865.
  L-Homoserine <=> O-Succinyl-L-homoserine. Succinyl-CoA + L-Homoserine <=> CoA + O-Succinyl-L-homoserine (R01777, EC 2.3.1.46). Catalysed by homoserine O-acetyltransferase/O-succinyltransferase: metX (ABA45_02760), ABA45_15380.
  Trimethylamine N-oxide <=> Trimethylamine. Trimethylamine + 2 Ferricytochrome c + H2O <=> Trimethylamine N-oxide + 2 Ferrocytochrome c + 2 H+ (R02560, EC 1.7.2.3). Catalysed by trimethylamine-N-oxide reductase (cytochrome c): ABA45_00060, ABA45_06340.
  N-Succinyl-LL-2,6-diaminoheptanedioate <=> LL-2,6-Diaminoheptanedioate. N-Succinyl-LL-2,6-diaminoheptanedioate + H2O <=> Succinate + LL-2,6-Diaminoheptanedioate (R02734, EC 3.5.1.18). Catalysed by succinyl-diaminopimelate desuccinylase: ABA45_05980.
  LL-2,6-Diaminoheptanedioate <=> meso-2,6-Diaminoheptanedioate (R02735, EC 5.1.1.7). Catalysed by diaminopimelate epimerase: ABA45_02640.
  meso-2,6-Diaminoheptanedioate <=> L-Lysine. meso-2,6-Diaminoheptanedioate <=> L-Lysine + CO2 (R00451, EC 4.1.1.20). Catalysed by diaminopimelate decarboxylase: ABA45_02635.
  3-Hydroxy-3-(4-methylpent-3-en-1-yl)glutaryl-CoA <=> 7-Methyl-3-oxo-6-octenoyl-CoA. 3-Hydroxy-3-(4-methylpent-3-en-1-yl)glutaryl-CoA <=> 7-Methyl-3-oxo-6-octenoyl-CoA + Acetate (R08090, EC 4.1.3.4). Catalysed by hydroxymethylglutaryl-CoA lyase: ABA45_12160.
  7-Methyl-3-oxo-6-octenoyl-CoA <=> 5-Methylhex-4-enoyl-CoA + Acetyl-CoA. 7-Methyl-3-oxo-6-octenoyl-CoA + CoA <=> 5-Methylhex-4-enoyl-CoA + Acetyl-CoA (R08091, EC 2.3.1.16). Catalysed by acetyl-CoA acyltransferase: fadA, ABA45_15030.
  (2E)-5-Methylhexa-2,4-dienoyl-CoA <=> 3-Hydroxy-5-methylhex-4-enoyl-CoA. (2E)-5-Methylhexa-2,4-dienoyl-CoA + H2O <=> 3-Hydroxy-5-methylhex-4-enoyl-CoA (R08093, EC 4.2.1.17). Catalysed by enoyl-CoA hydratase: ABA45_15595; 3-hydroxyacyl-CoA dehydrogenase / enoyl-CoA hydratase / 3-hydroxybutyryl-CoA epimerase / enoyl-CoA isomerase: fadB.
  3-Hydroxy-5-methylhex-4-enoyl-CoA <=> 5-Methyl-3-oxo-4-hexenoyl-CoA. 3-Hydroxy-5-methylhex-4-enoyl-CoA + NAD+ <=> 5-Methyl-3-oxo-4-hexenoyl-CoA + NADH + H+ (R08094, EC 1.1.1.35). Catalysed by 3-hydroxyacyl-CoA dehydrogenase / enoyl-CoA hydratase / 3-hydroxybutyryl-CoA epimerase / enoyl-CoA isomerase: fadB.
  5-Methyl-3-oxo-4-hexenoyl-CoA <=> 3-Methylcrotonyl-CoA. 5-Methyl-3-oxo-4-hexenoyl-CoA + CoA <=> 3-Methylcrotonyl-CoA + Acetyl-CoA (R08095, EC 2.3.1.16). Catalysed by acetyl-CoA acyltransferase: fadA, ABA45_15030.
  2-Aminoethylphosphonate <=> Phosphonoacetaldehyde. 2-Aminoethylphosphonate + Pyruvate <=> Phosphonoacetaldehyde + L-Alanine (R04152, EC 2.6.1.37). Catalysed by 2-aminoethylphosphonate-pyruvate transaminase: ABA45_16155.
  O-Phospho-L-serine <=> 3-Phosphonooxypyruvate. O-Phospho-L-serine + 2-Oxoglutarate <=> 3-Phosphonooxypyruvate + L-Glutamate (R04173, EC 2.6.1.52). Catalysed by phosphoserine aminotransferase: ABA45_07165.
  2,3,4,5-Tetrahydrodipicolinate <=> (2S,4S)-4-Hydroxy-2,3,4,5-tetrahydrodipicolinate. 2,3,4,5-Tetrahydrodipicolinate + NAD+ + H2O <=> (2S,4S)-4-Hydroxy-2,3,4,5-tetrahydrodipicolinate + NADH + H+ (R04198, EC 1.17.1.8). Catalysed by 4-hydroxy-tetrahydrodipicolinate reductase: ABA45_15860.
  2,3,4,5-Tetrahydrodipicolinate <=> (2S,4S)-4-Hydroxy-2,3,4,5-tetrahydrodipicolinate. 2,3,4,5-Tetrahydrodipicolinate + NADP+ + H2O <=> (2S,4S)-4-Hydroxy-2,3,4,5-tetrahydrodipicolinate + NADPH + H+ (R04199, EC 1.17.1.8). Catalysed by 4-hydroxy-tetrahydrodipicolinate reductase: ABA45_15860.
  3-Chloro-cis,cis-muconate <=> Protoanemonin. 3-Chloro-cis,cis-muconate <=> Protoanemonin + Hydrochloric acid + CO2 (R05390, EC 5.5.1.1). Catalysed by muconate cycloisomerase: ABA45_01225.
  Protoanemonin <=> cis-Acetylacrylate. Protoanemonin + H2O <=> cis-Acetylacrylate (R05510, EC 3.1.1.45). Catalysed by carboxymethylenebutenolidase: ABA45_05715.
  2,3,4,5-Tetrahydrodipicolinate <=> N-Succinyl-2-L-amino-6-oxoheptanedioate. Succinyl-CoA + 2,3,4,5-Tetrahydrodipicolinate + H2O <=> CoA + N-Succinyl-2-L-amino-6-oxoheptanedioate (R04365, EC 2.3.1.117). Catalysed by 2,3,4,5-tetrahydropyridine-2,6-dicarboxylate N-succinyltransferase: ABA45_05985.
  N-Succinyl-LL-2,6-diaminoheptanedioate <=> N-Succinyl-2-L-amino-6-oxoheptanedioate. N-Succinyl-LL-2,6-diaminoheptanedioate + 2-Oxoglutarate <=> N-Succinyl-2-L-amino-6-oxoheptanedioate + L-Glutamate (R04475, EC 2.6.1.17). Catalysed by N-succinyldiaminopimelate aminotransferase: ABA45_05995.
  cis-4-Carboxymethylenebut-2-en-4-olide <=> 2-Maleylacetate. cis-4-Carboxymethylenebut-2-en-4-olide + H2O <=> 2-Maleylacetate (R03893, EC 3.1.1.45). Catalysed by carboxymethylenebutenolidase: ABA45_05715.
  Ethanol <=> Acetaldehyde. Ethanol + 2 Ferricytochrome c <=> 2 Ferrocytochrome c + Acetaldehyde + 2 H+ (R05198, EC 1.1.2.8). Catalysed by alcohol dehydrogenase (cytochrome c): ABA45_06200.
  2-Chloroethanol <=> Chloroacetaldehyde. 2-Chloroethanol + 2 Ferricytochrome c <=> Chloroacetaldehyde + 2 Ferrocytochrome c + 2 H+ (R05285, EC 1.1.2.8). Catalysed by alcohol dehydrogenase (cytochrome c): ABA45_06200.
  Chloroacetaldehyde <=> Chloroacetic acid. Chloroacetaldehyde + NAD+ + H2O <=> Chloroacetic acid + NADH + H+ (R05286, EC 1.2.1.3). Catalysed by aldehyde dehydrogenase (NAD+): ABA45_14505.
  Chloroacetic acid <=> Glycolate. Chloroacetic acid + H2O <=> Glycolate + Hydrochloric acid (R05287, EC 3.8.1.2). Catalysed by 2-haloacid dehalogenase: ABA45_08510.
  4-Methylmuconolactone <=> 3-Methyl-cis,cis-hexadienedioate (R05300, EC 5.5.1.1). Catalysed by muconate cycloisomerase: ABA45_01225.
  trans-3-Chloro-2-propene-1-ol <=> trans-3-Chloroallyl aldehyde. trans-3-Chloro-2-propene-1-ol + NAD+ <=> trans-3-Chloroallyl aldehyde + NADH + H+ (R05233, EC 1.1.1.1). Catalysed by alcohol dehydrogenase: ABA45_07285; S-(hydroxymethyl)glutathione dehydrogenase / alcohol dehydrogenase: ABA45_01150.
  trans-3-Chloroallyl aldehyde <=> trans-3-Chloroacrylic acid. trans-3-Chloroallyl aldehyde + H2O <=> trans-3-Chloroacrylic acid + 2 H+ (R05237, EC 1.2.1.3). Catalysed by aldehyde dehydrogenase (NAD+): ABA45_14505.
  cis-3-Chloro-2-propene-1-ol <=> cis-3-Chloroallyl aldehyde. cis-3-Chloro-2-propene-1-ol + NAD+ <=> cis-3-Chloroallyl aldehyde + NADH + H+ (R05234, EC 1.1.1.1). Catalysed by alcohol dehydrogenase: ABA45_07285; S-(hydroxymethyl)glutathione dehydrogenase / alcohol dehydrogenase: ABA45_01150.
  cis-3-Chloroallyl aldehyde <=> cis-3-Chloroacrylic acid. cis-3-Chloroallyl aldehyde + H2O <=> cis-3-Chloroacrylic acid + 2 H+ (R05238, EC 1.2.1.3). Catalysed by aldehyde dehydrogenase (NAD+): ABA45_14505.
  Benzoylacetyl-CoA <=> Benzoyl-CoA. Benzoylacetyl-CoA + CoA <=> Benzoyl-CoA + Acetyl-CoA (R05506, EC 2.3.1.16). Catalysed by acetyl-CoA acyltransferase: fadA, ABA45_15030.
  4-Chlorocatechol <=> 3-Chloro-cis,cis-muconate. 4-Chlorocatechol + Oxygen <=> 3-Chloro-cis,cis-muconate (R04258, EC 1.13.11.1). Catalysed by catechol 1,2-dioxygenase: ABA45_01235.
  cis-2-Chloro-4-carboxymethylenebut-2-en-1,4-olide <=> 2-Chloromaleylacetate. cis-2-Chloro-4-carboxymethylenebut-2-en-1,4-olide + H2O <=> 2-Chloromaleylacetate (R05511, EC 3.1.1.45). Catalysed by carboxymethylenebutenolidase: ABA45_05715.
  trans-4-Carboxymethylenebut-2-en-4-olide <=> 2-Maleylacetate. trans-4-Carboxymethylenebut-2-en-4-olide + H2O <=> 2-Maleylacetate (R06838, EC 3.1.1.45). Catalysed by carboxymethylenebutenolidase: ABA45_05715.
  Urea-1-carboxylate <=> CO2. Urea-1-carboxylate + H2O <=> 2 CO2 + 2 Ammonia (R00005, EC 3.5.1.54). Catalysed by allophanate hydrolase: ABA45_15395, ABA45_15440.
  Trimethylamine N-oxide <=> Trimethylamine. Trimethylamine + NADPH + H+ + Oxygen <=> Trimethylamine N-oxide + NADP+ + H2O (R05623, EC 1.14.13.148). Catalysed by trimethylamine monooxygenase: ABA45_14390.
  2,5-Dichloro-carboxymethylenebut-2-en-4-olide <=> 2,5-Dichloro-4-oxohex-2-enedioate. 2,5-Dichloro-carboxymethylenebut-2-en-4-olide + H2O <=> 2,5-Dichloro-4-oxohex-2-enedioate (R06835, EC 3.1.1.45). Catalysed by carboxymethylenebutenolidase: ABA45_05715.
  1-Hydroxymethylnaphthalene <=> 1-Naphthaldehyde. 1-Hydroxymethylnaphthalene + NAD+ <=> 1-Naphthaldehyde + NADH + H+ (R06917, EC 1.1.1.1). Catalysed by alcohol dehydrogenase: ABA45_07285; S-(hydroxymethyl)glutathione dehydrogenase / alcohol dehydrogenase: ABA45_01150.
  (2-Naphthyl)methanol <=> 2-Naphthaldehyde. (2-Naphthyl)methanol + NAD+ <=> 2-Naphthaldehyde + NADH + H+ (R06927, EC 1.1.1.1). Catalysed by alcohol dehydrogenase: ABA45_07285; S-(hydroxymethyl)glutathione dehydrogenase / alcohol dehydrogenase: ABA45_01150.
  Phenylacetonitrile <=> 2-Phenylacetamide. Phenylacetonitrile + H2O <=> 2-Phenylacetamide (R07854, EC 4.2.1.84). Catalysed by nitrile hydratase subunit alpha: ABA45_07945; nitrile hydratase subunit beta: ABA45_07940.
  2-Phenylacetamide <=> Phenylacetic acid. 2-Phenylacetamide + H2O <=> Phenylacetic acid + Ammonia (R02540, EC 3.5.1.4). Catalysed by amidase: ABA45_09030.
  Bromoxynil <=> 3,5-Dibromo-4-hydroxybenzamide. Bromoxynil + H2O <=> 3,5-Dibromo-4-hydroxybenzamide (R07780, EC 4.2.1.84). Catalysed by nitrile hydratase subunit alpha: ABA45_07945; nitrile hydratase subunit beta: ABA45_07940.
  3-Hydroxy-5-oxohexanoate <=> 3-Hydroxy-5-oxohexanoyl-CoA. 3-Hydroxy-5-oxohexanoate + Acetyl-CoA <=> 3-Hydroxy-5-oxohexanoyl-CoA + Acetate (R07832, EC 2.8.3.8). Catalysed by acetate CoA/acetoacetate CoA-transferase alpha subunit: ABA45_07425; acetate CoA/acetoacetate CoA-transferase beta subunit: ABA45_07430.
  Benzonitrile <=> Benzamide. Benzonitrile + H2O <=> Benzamide (R05596, EC 4.2.1.84). Catalysed by nitrile hydratase subunit alpha: ABA45_07945; nitrile hydratase subunit beta: ABA45_07940.
  Benzamide <=> Benzoate. Benzamide + H2O <=> Benzoate + Ammonia (R05590, EC 3.5.1.4). Catalysed by amidase: ABA45_09030.
  Trinitrotoluene <=> 4-Hydroxylamino-2,6-dinitrotoluene. Trinitrotoluene + 2 NADPH + 2 H+ <=> 4-Hydroxylamino-2,6-dinitrotoluene + 2 NADP+ + H2O (R08014, EC 1.-.-.-). Catalysed by N-ethylmaleimide reductase: ABA45_01140.
  Trinitrotoluene <=> 4-Hydroxylamino-2,6-dinitrotoluene. Trinitrotoluene + 2 NADH + 2 H+ <=> 4-Hydroxylamino-2,6-dinitrotoluene + 2 NAD+ + H2O (R08017, EC 1.-.-.-). Catalysed by N-ethylmaleimide reductase: ABA45_01140.
  Trinitrotoluene <=> 2-Hydroxylamino-4,6-dinitrotoluene. Trinitrotoluene + 2 NADH + 2 H+ <=> 2-Hydroxylamino-4,6-dinitrotoluene + 2 NAD+ + H2O (R08042, EC 1.-.-.-). Catalysed by N-ethylmaleimide reductase: ABA45_01140.
  2-Fluorobenzoate <=> 2-Fluorocyclohexadiene-cis,cis-1,2-diol-1-carboxylate. 2-Fluorobenzoate + NADH + H+ + Oxygen <=> 2-Fluorocyclohexadiene-cis,cis-1,2-diol-1-carboxylate + NAD+ (R08100, EC 1.14.12.10). Catalysed by benzoate/toluate 1,2-dioxygenase subunit alpha: ABA45_01240; benzoate/toluate 1,2-dioxygenase subunit beta: ABA45_01245; benzoate/toluate 1,2-dioxygenase reductase component: ABA45_01250.
  2-Fluorobenzoate <=> 6-Fluorocyclohexadiene-cis,cis-1,2-diol-1-carboxylate. 2-Fluorobenzoate + NADH + H+ + Oxygen <=> 6-Fluorocyclohexadiene-cis,cis-1,2-diol-1-carboxylate + NAD+ (R08101, EC 1.14.12.10). Catalysed by benzoate/toluate 1,2-dioxygenase subunit alpha: ABA45_01240; benzoate/toluate 1,2-dioxygenase subunit beta: ABA45_01245; benzoate/toluate 1,2-dioxygenase reductase component: ABA45_01250.
  3-Fluorocatechol <=> 2-Fluoro-cis,cis-muconate. 3-Fluorocatechol + Oxygen <=> 2-Fluoro-cis,cis-muconate (R08114, EC 1.13.11.1). Catalysed by catechol 1,2-dioxygenase: ABA45_01235.
  5-Fluoromuconolactone <=> 2-Maleylacetate. 5-Fluoromuconolactone + H2O <=> 2-Maleylacetate + Hydrofluoric acid (R08120, EC 3.1.1.45). Catalysed by carboxymethylenebutenolidase: ABA45_05715.
  4-Fluorocatechol <=> 3-Fluoro-cis,cis-muconate. 4-Fluorocatechol + Oxygen <=> 3-Fluoro-cis,cis-muconate (R08115, EC 1.13.11.1). Catalysed by catechol 1,2-dioxygenase: ABA45_01235.
  3-Fluoro-cis,cis-muconate <=> 4-Fluoromuconolactone (R08116, EC 5.5.1.1). Catalysed by muconate cycloisomerase: ABA45_01225.
  4-Fluoromuconolactone <=> 2-Maleylacetate. 4-Fluoromuconolactone + H2O <=> 2-Maleylacetate + Hydrofluoric acid (R08121, EC 3.1.1.45). Catalysed by carboxymethylenebutenolidase: ABA45_05715.
  3-Fluorobenzoate <=> 3-Fluorocyclohexadiene-cis,cis-1,2-diol-1-carboxylate. 3-Fluorobenzoate + NADH + Oxygen + H+ <=> 3-Fluorocyclohexadiene-cis,cis-1,2-diol-1-carboxylate + NAD+ (R08108, EC 1.14.12.10). Catalysed by benzoate/toluate 1,2-dioxygenase subunit alpha: ABA45_01240; benzoate/toluate 1,2-dioxygenase subunit beta: ABA45_01245; benzoate/toluate 1,2-dioxygenase reductase component: ABA45_01250.
  3-Fluorocyclohexadiene-cis,cis-1,2-diol-1-carboxylate <=> 3-Fluorocatechol. 3-Fluorocyclohexadiene-cis,cis-1,2-diol-1-carboxylate + NAD+ <=> 3-Fluorocatechol + NADH + CO2 + H+ (R08111, EC 1.3.1.25). Catalysed by dihydroxycyclohexadiene carboxylate dehydrogenase: benD.
  3-Fluorobenzoate <=> 5-Fluorocyclohexadiene-cis,cis-1,2-diol-1-carboxylate. 3-Fluorobenzoate + NADH + H+ + Oxygen <=> 5-Fluorocyclohexadiene-cis,cis-1,2-diol-1-carboxylate + NAD+ (R08109, EC 1.14.12.10). Catalysed by benzoate/toluate 1,2-dioxygenase subunit alpha: ABA45_01240; benzoate/toluate 1,2-dioxygenase subunit beta: ABA45_01245; benzoate/toluate 1,2-dioxygenase reductase component: ABA45_01250.
  5-Fluorocyclohexadiene-cis,cis-1,2-diol-1-carboxylate <=> 4-Fluorocatechol. 5-Fluorocyclohexadiene-cis,cis-1,2-diol-1-carboxylate + NAD+ <=> 4-Fluorocatechol + NADH + CO2 + H+ (R08112, EC 1.3.1.25). Catalysed by dihydroxycyclohexadiene carboxylate dehydrogenase: benD.
  4-Fluorobenzoate <=> 4-Fluorocyclohexadiene-cis,cis-1,2-diol-1-carboxylate. 4-Fluorobenzoate + NADH + H+ + Oxygen <=> 4-Fluorocyclohexadiene-cis,cis-1,2-diol-1-carboxylate + NAD+ (R08110, EC 1.14.12.10). Catalysed by benzoate/toluate 1,2-dioxygenase subunit alpha: ABA45_01240; benzoate/toluate 1,2-dioxygenase subunit beta: ABA45_01245; benzoate/toluate 1,2-dioxygenase reductase component: ABA45_01250.
  4-Fluorocyclohexadiene-cis,cis-1,2-diol-1-carboxylate <=> 4-Fluorocatechol. 4-Fluorocyclohexadiene-cis,cis-1,2-diol-1-carboxylate + NAD+ <=> 4-Fluorocatechol + NADH + CO2 + H+ (R08113, EC 1.3.1.25). Catalysed by dihydroxycyclohexadiene carboxylate dehydrogenase: benD.
  Tetrachlorocatechol <=> Tetrachloro-cis,cis-muconate. Tetrachlorocatechol + Oxygen <=> Tetrachloro-cis,cis-muconate (R09134, EC 1.13.11.1). Catalysed by catechol 1,2-dioxygenase: ABA45_01235.
  2,3,5-Trichlorodienelactone <=> 2,3,5-Trichloromaleylacetate. 2,3,5-Trichlorodienelactone + H2O <=> 2,3,5-Trichloromaleylacetate (R09136, EC 3.1.1.45). Catalysed by carboxymethylenebutenolidase: ABA45_05715.
  3-Chloro-2-methyldienelactone <=> 3-Chloro-2-methylmaleylacetate. 3-Chloro-2-methyldienelactone + H2O <=> 3-Chloro-2-methylmaleylacetate (R09220, EC 3.1.1.45). Catalysed by carboxymethylenebutenolidase: ABA45_05715.
  2-Chloro-5-methyl-cis-dienelactone <=> 2-Chloro-5-methylmaleylacetate. 2-Chloro-5-methyl-cis-dienelactone + H2O <=> 2-Chloro-5-methylmaleylacetate (R09222, EC 3.1.1.45). Catalysed by carboxymethylenebutenolidase: ABA45_05715.
  D-erythro-3-Hydroxyaspartate <=> Glyoxylate + Glycine. D-erythro-3-Hydroxyaspartate <=> Glycine + Glyoxylate (R09718, EC 4.1.3.41). Catalysed by 3-hydroxy-D-aspartate aldolase: ABA45_01630.
  Oxamate <=> Ammonia + Oxalate. Oxamate + H2O <=> Oxalate + Ammonia (R11617, EC 3.5.1.126). Catalysed by oxamate amidohydrolase: ABA45_12110, ABA45_17930.
  D-erythro-3-Hydroxyaspartate <=> Iminoaspartate. D-erythro-3-Hydroxyaspartate <=> Iminoaspartate + H2O (R13464, EC 4.2.1.184). Catalysed by (3S)-3-hydroxy-D-aspartate dehydratase: ABA45_01635.
  3,24-Dioxocholest-4-en-26-oyl-CoA <=> 3-Oxochol-4-en-24-oyl-CoA. 3,24-Dioxocholest-4-en-26-oyl-CoA + CoA <=> 3-Oxochol-4-en-24-oyl-CoA + Propanoyl-CoA (R13467, EC 2.3.1.16). Catalysed by acetyl-CoA acyltransferase: fadA, ABA45_15030.
  3,22-Dioxochol-4-en-24-oyl-CoA <=> 3-Oxopregnene-20-carboxyl-CoA. 3,22-Dioxochol-4-en-24-oyl-CoA + CoA <=> 3-Oxopregnene-20-carboxyl-CoA + Acetyl-CoA (R13471, EC 2.3.1.16). Catalysed by acetyl-CoA acyltransferase: fadA, ABA45_15030.
  3-[(3aS,4S,5R,7aS)-5-Hydroxy-7a-methyl-1-oxooctahydro-1H-inden-4-yl]-3-oxopropanoyl-CoA <=> (3aS,4S,5R,7aS)-5-Hydroxy-7a-methyl-1-oxooctahydro-1H-indene-4-carboxyl-CoA + Acetyl-CoA. 3-[(3aS,4S,5R,7aS)-5-Hydroxy-7a-methyl-1-oxooctahydro-1H-inden-4-yl]-3-oxopropanoyl-CoA + CoA <=> (3aS,4S,5R,7aS)-5-Hydroxy-7a-methyl-1-oxooctahydro-1H-indene-4-carboxyl-CoA + Acetyl-CoA (R13479, EC 2.3.1.16). Catalysed by acetyl-CoA acyltransferase: fadA, ABA45_15030.
  9-Carboxy-6-methyl-3,7-dioxononanoyl-CoA <=> 7-Carboxy-4-methyl-5-oxoheptanoyl-CoA. 9-Carboxy-6-methyl-3,7-dioxononanoyl-CoA + CoA <=> 7-Carboxy-4-methyl-5-oxoheptanoyl-CoA + Acetyl-CoA (R13483, EC 2.3.1.16). Catalysed by acetyl-CoA acyltransferase: fadA, ABA45_15030.
  Guanidine <=> Carboxyguanidine. ATP + Guanidine + HCO3- <=> ADP + Orthophosphate + Carboxyguanidine (R13626, EC 6.3.4.26). Catalysed by urea/guanidine carboxylase: ABA45_15360.

Other genes on the map:
  ABA45_01625: ornithine cyclodeaminase [K28178; EC 1.4.1.29]

This pathway is Microbial metabolism in diverse environments - Marinobacter psychrophilus.
KEGG pathway mpq01120

Modules complete in this genome:
  Pentose phosphate pathway, non-oxidative phase, fructose-6P => ribose-5P (M00007)
  Entner-Doudoroff pathway, glucose-6P => glyceraldehyde-3P + pyruvate (M00008)
  Denitrification, nitrate => nitrogen (M00529)
  Benzoate degradation, benzoate => catechol / methylbenzoate => methylcatechol (M00551)
  Catechol ortho-cleavage, catechol => 3-oxoadipate (M00568)
  Phosphate acetyltransferase-acetate kinase pathway, acetyl-CoA => acetate (M00579)
  Methylcitrate cycle (M00982)
